Oxidative phosphorylation in Homo sapiens (part 1 of 3)
Subsystem of Results_IEM_Recon3DStar (opencobra/COBRA.papers), a genome-scale metabolic model of Homo sapiens. It holds 10 reactions and 101 genes.

reaction | equation | compartment | EC | gene rule | PMID
_PPAm: Inorganic Diphosphatase | H2O + Diphosphate => H+ + 2 Phosphate | mitochondrion | - | PPA2 or PPA2 or PPA2 or PPA2 | 12750889, 12811560, 8815811
_r0205: Sn-Glycerol-3-Phosphate: (Acceptor) 2-Oxidoreductase | Ubiquinone-10 [mitochondrion] + Glycerol 3-phosphate [cytosol] => Dihydroxyacetone phosphate [cytosol] + Ubiquinol-10 [mitochondrion] | several | 1.1.1.27 | GPD2 | 12042361, 17045662, 7449128, 9927705
_FADH2ETC: Complex Ii Reaction for Respiratory Chain | FADH2 + Ubiquinone-10 => FAD + Ubiquinol-10 | mitochondrion | - | (ETFDH and ETFB and ETFA) or (ETFB and ETFA) | -
_GLYC3PFADm: Glycerophosphate Shuttle for Trasnfer of Reducing Equivalents | FAD + Glycerol 3-phosphate => FADH2 + Dihydroxyacetone phosphate | mitochondrion | - | - | 16816105, 17403938
_PPA: Inorganic Diphosphatase | H2O + Diphosphate => H+ + 2 Phosphate | cytosol | - | PPA1 or LHPP | -
_ATPS4m: ATPS4mi | ADP [mitochondrion] + Phosphate [mitochondrion] + 4 H+ [mitochondrial intermembrane space] => H2O [mitochondrion] + 3 H+ [mitochondrion] + ATP [mitochondrion] | several | - | ((ATP5F1D and ATP5F1A and ATP5F1B and ATP5F1C and ATP5F1E) or (ATP5F1A and ATP5F1D and ATP5F1E and ATP5F1B and ATP5F1C) or (ATP5F1D and ATP5F1C and ATP5F1A and ATP5F1E and ATP5F1B) or (ATP5F1A and ATP5F1D and ATP5F1B and ATP5F1C and ATP5F1E) or (ATP5F1D and ATP5F1A and ATP5F1E and ATP5F1B and ATP5F1C) or (ATP5F1D and ATP5F1A and ATP5F1B and ATP5F1C and ATP5F1E) or (ATP5F1D and ATP5F1A and ATP5F1E and ATP5F1B and ATP5F1C) or (ATP5F1D and ATP5F1A and ATP5F1C and ATP5F1B and ATP5F1E) or (ATP5F1A and ATP5F1C and ATP5F1D and ATP5F1B and ATP5F1E) or (ATP5F1D and ATP5F1A and ATP5F1B and ATP5F1C and ATP5F1E) or (ATP5F1D and ATP5F1E and ATP5F1B and ATP5F1C and ATP5F1A) or (ATP5F1D and ATP5F1B and ATP5F1C and ATP5F1A and ATP5F1E) or (ATP5F1D and ATP5F1C and ATP5F1B and ATP5F1A and ATP5F1E) or (ATP5F1C and ATP5F1D and ATP5F1E and ATP5F1B and ATP5F1A) or (ATP5F1D and ATP5F1A and ATP5F1C and ATP5F1E and ATP5F1B) or (ATP5F1D and ATP5F1A and ATP5F1E and ATP5F1B and ATP5F1C) or (ATP5F1D and ATP5F1C and ATP5F1A and ATP5F1B and ATP5F1E) or (ATP5F1D and ATP5F1B and ATP5F1C and ATP5F1A and ATP5F1E) or (ATP5F1C and ATP5F1D and ATP5F1B and ATP5F1A and ATP5F1E) or (ATP5F1D and ATP5F1E and ATP5F1B and ATP5F1C and ATP5F1A) or (ATP5F1C and ATP5F1D and ATP5F1A and ATP5F1B and ATP5F1E) or (ATP5F1D and ATP5F1C and ATP5F1E and ATP5F1B and ATP5F1A) or (ATP5F1A and ATP5F1C and ATP5F1D and ATP5F1E and ATP5F1B) or (ATP5F1C and ATP5F1D and ATP5F1A and ATP5F1E and ATP5F1B)) and ((ATP5MG and NSF and ATP5PD and ATP5MF and ATP5PF and ATP5MC1 and ATP5ME and ATP5PB) or (ATP5MC3 and NSF and ATP5PB and ATP5PD and ATP5ME and ATP5MG and ATP5MF and ATP5PF) or (NSF and ATP5PB and ATP5PD and ATP5ME and ATP5MG and ATP5MC2 and ATP5MF and ATP5PF) or (ATP5MG and NSF and ATP5PD and ATP5PF and ATP5MF and ATP5MC3 and ATP5ME and ATP5PB) or (NSF and ATP5PB and ATP5PD and ATP5MC1 and ATP5ME and ATP5MG and ATP5MF and ATP5PF) or (ATP5MC3 and NSF and ATP5MF and ATP5PB and ATP5PD and ATP5ME and ATP5MG and ATP5PF) or (ATP5MG and NSF and ATP5PD and ATP5MF and ATP5PF and ATP5PB and ATP5MC3 and ATP5ME) or (ATP5MC3 and ATP5MG and NSF and ATP5PD and ATP5PB and ATP5MF and ATP5PF and ATP5ME) or (ATP5MG and NSF and ATP5PD and ATP5PB and ATP5PF and ATP5MF and ATP5MC3 and ATP5ME) or (NSF and ATP5MF and ATP5PD and ATP5PF and ATP5MC1 and ATP5ME and ATP5PB and ATP5MG) or (ATP5MG and ATP5MC2 and NSF and ATP5PD and ATP5PF and ATP5MF and ATP5ME and ATP5PB) or (ATP5MG and NSF and ATP5PD and ATP5MF and ATP5PB and ATP5PF and ATP5MC3 and ATP5ME) or (ATP5MG and NSF and ATP5MC1 and ATP5MF and ATP5PB and ATP5PD and ATP5PF and ATP5ME) or (ATP5MG and NSF and ATP5PD and ATP5MF and ATP5MC3 and ATP5PF and ATP5ME and ATP5PB) or (NSF and ATP5PD and ATP5ME and ATP5PB and ATP5MG and ATP5MF and ATP5PF and ATP5MC3) or (NSF and ATP5MF and ATP5PB and ATP5PD and ATP5MC1 and ATP5ME and ATP5MG and ATP5PF) or (ATP5MG and NSF and ATP5MC1 and ATP5PD and ATP5MF and ATP5PF and ATP5ME and ATP5PB) or (NSF and ATP5PD and ATP5ME and ATP5PB and ATP5MG and ATP5PF and ATP5MC3 and ATP5MF) or (NSF and ATP5MF and ATP5PD and ATP5ME and ATP5PB and ATP5MG and ATP5MC3 and ATP5PF) or (ATP5MG and ATP5MC2 and NSF and ATP5PD and ATP5MF and ATP5PB and ATP5PF and ATP5ME) or (NSF and ATP5PD and ATP5PF and ATP5ME and ATP5PB and ATP5MG and ATP5MC3 and ATP5MF) or (NSF and ATP5PF and ATP5PB and ATP5PD and ATP5ME and ATP5MG and ATP5MC2 and ATP5MF) or (ATP5MG and ATP5MC2 and NSF and ATP5PD and ATP5MF and ATP5PF and ATP5ME and ATP5PB) or (ATP5MC3 and NSF and ATP5PB and ATP5PD and ATP5ME and ATP5MG and ATP5MF and ATP5PF) or (ATP5MG and NSF and ATP5PD and ATP5PB and ATP5PF and ATP5MF and ATP5MC3 and ATP5ME) or (NSF and ATP5MF and ATP5PB and ATP5PD and ATP5ME and ATP5MG and ATP5MC2 and ATP5PF) or (NSF and ATP5PD and ATP5MC1 and ATP5ME and ATP5PB and ATP5MG and ATP5MF and ATP5PF) or (ATP5MC3 and ATP5MG and NSF and ATP5PD and ATP5MF and ATP5PB and ATP5PF and ATP5ME) or (ATP5MG and NSF and ATP5MC1 and ATP5MF and ATP5PD and ATP5PF and ATP5ME and ATP5PB) or (NSF and ATP5PB and ATP5PF and ATP5PD and ATP5MC1 and ATP5ME and ATP5MG and ATP5MF) or (NSF and ATP5MF and ATP5PB and ATP5PD and ATP5ME and ATP5MC3 and ATP5MG and ATP5PF) or (ATP5MG and ATP5MC2 and NSF and ATP5PD and ATP5MF and ATP5PB and ATP5PF and ATP5ME) or (ATP5MG and NSF and ATP5MC1 and ATP5PB and ATP5PD and ATP5MF and ATP5PF and ATP5ME) or (ATP5MG and NSF and ATP5PD and ATP5MC2 and ATP5PB and ATP5PF and ATP5MF and ATP5ME) or (ATP5MG and NSF and ATP5MC1 and ATP5PD and ATP5MF and ATP5PF and ATP5ME and ATP5PB) or (NSF and ATP5PD and ATP5ME and ATP5MC3 and ATP5PB and ATP5MG and ATP5MF and ATP5PF) or (ATP5MC2 and NSF and ATP5MF and ATP5PB and ATP5PD and ATP5ME and ATP5MG and ATP5PF) or (NSF and ATP5MF and ATP5PB and ATP5PD and ATP5ME and ATP5MG and ATP5MC3 and ATP5PF) or (ATP5MC3 and ATP5MG and NSF and ATP5PD and ATP5MF and ATP5PF and ATP5PB and ATP5ME) or (NSF and ATP5PB and ATP5PD and ATP5PF and ATP5ME and ATP5MG and ATP5MC3 and ATP5MF) or (ATP5MG and NSF and ATP5PD and ATP5PF and ATP5PB and ATP5MF and ATP5MC3 and ATP5ME) or (NSF and ATP5PB and ATP5PF and ATP5PD and ATP5ME and ATP5MC3 and ATP5MG and ATP5MF) or (NSF and ATP5PB and ATP5PD and ATP5ME and ATP5MC3 and ATP5MG and ATP5MF and ATP5PF) or (NSF and ATP5PF and ATP5PD and ATP5MC1 and ATP5ME and ATP5PB and ATP5MG and ATP5MF) or (ATP5MG and NSF and ATP5MC1 and ATP5PD and ATP5PB and ATP5PF and ATP5MF and ATP5ME) or (ATP5MG and NSF and ATP5PD and ATP5PB and ATP5PF and ATP5MF and ATP5MC1 and ATP5ME) or (ATP5MC3 and NSF and ATP5PB and ATP5PD and ATP5ME and ATP5MG and ATP5MF and ATP5PF) or (ATP5MG and NSF and ATP5PD and ATP5MF and ATP5PF and ATP5MC1 and ATP5ME and ATP5PB) or (ATP5MG and NSF and ATP5MC1 and ATP5PD and ATP5MF and ATP5PF and ATP5PB and ATP5ME) or (ATP5MG and NSF and ATP5PD and ATP5MF and ATP5PF and ATP5ME and ATP5MC3 and ATP5PB) or (ATP5MG and ATP5MC2 and NSF and ATP5PD and ATP5PB and ATP5PF and ATP5MF and ATP5ME) or (ATP5MG and ATP5MC2 and NSF and ATP5PD and ATP5PF and ATP5MF and ATP5PB and ATP5ME) or (ATP5MG and NSF and ATP5MC1 and ATP5PF and ATP5PB and ATP5PD and ATP5MF and ATP5ME) or (ATP5MG and NSF and ATP5MC1 and ATP5PD and ATP5PB and ATP5PF and ATP5MF and ATP5ME) or (ATP5MG and NSF and ATP5PD and ATP5MF and ATP5MC2 and ATP5PB and ATP5PF and ATP5ME) or (NSF and ATP5PB and ATP5PD and ATP5ME and ATP5MG and ATP5MF and ATP5PF and ATP5MC3) or (ATP5MG and NSF and ATP5MC1 and ATP5MF and ATP5PB and ATP5PD and ATP5PF and ATP5ME) or (ATP5MG and NSF and ATP5PD and ATP5PB and ATP5PF and ATP5MF and ATP5ME and ATP5MC3) or (ATP5MG and NSF and ATP5PD and ATP5MF and ATP5PF and ATP5PB and ATP5MC1 and ATP5ME) or (NSF and ATP5PB and ATP5PD and ATP5PF and ATP5ME and ATP5MG and ATP5MC2 and ATP5MF) or (ATP5MC3 and NSF and ATP5PB and ATP5PD and ATP5ME and ATP5MG and ATP5PF and ATP5MF) or (NSF and ATP5PD and ATP5ME and ATP5PB and ATP5MG and ATP5MC2 and ATP5MF and ATP5PF) or (ATP5MG and ATP5MC2 and NSF and ATP5PD and ATP5MF and ATP5PB and ATP5PF and ATP5ME) or (ATP5MC2 and NSF and ATP5MF and ATP5PD and ATP5ME and ATP5PB and ATP5MG and ATP5PF) or (ATP5MG and NSF and ATP5PD and ATP5MF and ATP5MC2 and ATP5PB and ATP5PF and ATP5ME) or (ATP5MG and NSF and ATP5PD and ATP5PB and ATP5MF and ATP5PF and ATP5MC1 and ATP5ME) or (ATP5MC3 and ATP5MG and NSF and ATP5PD and ATP5PB and ATP5MF and ATP5PF and ATP5ME) or (NSF and ATP5PF and ATP5PB and ATP5PD and ATP5ME and ATP5MG and ATP5MF and ATP5MC3) or (ATP5MC3 and NSF and ATP5PD and ATP5ME and ATP5PB and ATP5MG and ATP5MF and ATP5PF) or (ATP5MC2 and NSF and ATP5PB and ATP5PD and ATP5ME and ATP5MG and ATP5PF and ATP5MF) or (ATP5MG and NSF and ATP5PD and ATP5MF and ATP5PB and ATP5PF and ATP5MC1 and ATP5ME) or (NSF and ATP5PD and ATP5MC1 and ATP5ME and ATP5PB and ATP5MG and ATP5PF and ATP5MF) or (ATP5MC3 and NSF and ATP5MF and ATP5PB and ATP5PD and ATP5ME and ATP5MG and ATP5PF) or (ATP5MC2 and NSF and ATP5PB and ATP5PD and ATP5ME and ATP5MG and ATP5MF and ATP5PF) or (NSF and ATP5PB and ATP5PD and ATP5ME and ATP5MG and ATP5MF and ATP5PF and ATP5MC3) or (ATP5MG and NSF and ATP5PD and ATP5MF and ATP5PB and ATP5PF and ATP5ME and ATP5MC3) or (ATP5MC3 and NSF and ATP5PF and ATP5PD and ATP5ME and ATP5PB and ATP5MG and ATP5MF) or (ATP5MG and NSF and ATP5PD and ATP5PB and ATP5MF and ATP5PF and ATP5MC1 and ATP5ME) or (ATP5MG and NSF and ATP5PD and ATP5PF and ATP5MF and ATP5MC2 and ATP5PB and ATP5ME) or (ATP5MG and NSF and ATP5MC1 and ATP5PD and ATP5MF and ATP5PF and ATP5ME and ATP5PB) or (NSF and ATP5PB and ATP5PD and ATP5ME and ATP5MG and ATP5MC2 and ATP5MF and ATP5PF) or (NSF and ATP5MF and ATP5PF and ATP5PB and ATP5PD and ATP5MC1 and ATP5ME and ATP5MG) or (NSF and ATP5PF and ATP5PD and ATP5ME and ATP5PB and ATP5MG and ATP5MF and ATP5MC3) or (ATP5MC3 and NSF and ATP5MF and ATP5PB and ATP5PD and ATP5ME and ATP5MG and ATP5PF) or (ATP5MG and ATP5MC2 and NSF and ATP5PD and ATP5PF and ATP5MF and ATP5ME and ATP5PB) or (NSF and ATP5MF and ATP5PD and ATP5ME and ATP5PB and ATP5MG and ATP5PF and ATP5MC3) or (ATP5MG and NSF and ATP5PD and ATP5MF and ATP5PB and ATP5PF and ATP5MC3 and ATP5ME) or (ATP5MG and NSF and ATP5PD and ATP5MF and ATP5PB and ATP5PF and ATP5MC1 and ATP5ME) or (ATP5MG and ATP5MC2 and NSF and ATP5PD and ATP5PB and ATP5MF and ATP5PF and ATP5ME) or (ATP5MC3 and ATP5MG and NSF and ATP5PD and ATP5MF and ATP5PB and ATP5PF and ATP5ME) or (ATP5MG and NSF and ATP5PD and ATP5PF and ATP5MF and ATP5ME and ATP5MC3 and ATP5PB) or (ATP5MC2 and NSF and ATP5PD and ATP5PF and ATP5ME and ATP5PB and ATP5MG and ATP5MF) or (ATP5MC2 and NSF and ATP5MF and ATP5PB and ATP5PF and ATP5PD and ATP5ME and ATP5MG) or (ATP5MC3 and NSF and ATP5PD and ATP5ME and ATP5PB and ATP5MG and ATP5PF and ATP5MF) or (NSF and ATP5PF and ATP5PB and ATP5PD and ATP5ME and ATP5MC3 and ATP5MG and ATP5MF) or (NSF and ATP5PF and ATP5PD and ATP5ME and ATP5MC3 and ATP5PB and ATP5MG and ATP5MF) or (ATP5MG and NSF and ATP5PD and ATP5MF and ATP5MC3 and ATP5PF and ATP5ME and ATP5PB) or (ATP5MG and NSF and ATP5MC1 and ATP5PF and ATP5PD and ATP5MF and ATP5ME and ATP5PB) or (ATP5MG and NSF and ATP5PD and ATP5PB and ATP5MF and ATP5MC1 and ATP5PF and ATP5ME) or (ATP5MG and NSF and ATP5PD and ATP5PF and ATP5MF and ATP5ME and ATP5MC3 and ATP5PB) or (ATP5MC3 and ATP5MG and NSF and ATP5PD and ATP5MF and ATP5PB and ATP5PF and ATP5ME) or (ATP5MG and NSF and ATP5MC1 and ATP5PB and ATP5PD and ATP5MF and ATP5PF and ATP5ME) or (ATP5MG and NSF and ATP5PD and ATP5MF and ATP5PB and ATP5MC1 and ATP5PF and ATP5ME) or (NSF and ATP5MF and ATP5PD and ATP5ME and ATP5PB and ATP5MG and ATP5PF and ATP5MC3) or (NSF and ATP5PB and ATP5PD and ATP5ME and ATP5MG and ATP5MC3 and ATP5MF and ATP5PF) or (ATP5MG and ATP5MC2 and NSF and ATP5PD and ATP5MF and ATP5PF and ATP5ME and ATP5PB) or (ATP5MG and NSF and ATP5PD and ATP5PB and ATP5PF and ATP5MF and ATP5ME and ATP5MC3) or (ATP5MC3 and NSF and ATP5MF and ATP5PF and ATP5PD and ATP5ME and ATP5PB and ATP5MG) or (NSF and ATP5PB and ATP5PF and ATP5PD and ATP5ME and ATP5MG and ATP5MC3 and ATP5MF) or (ATP5MG and NSF and ATP5PD and ATP5MF and ATP5PF and ATP5MC3 and ATP5ME and ATP5PB) or (ATP5MC3 and ATP5MG and NSF and ATP5PD and ATP5PB and ATP5MF and ATP5PF and ATP5ME) or (ATP5MG and NSF and ATP5MC1 and ATP5PD and ATP5PF and ATP5MF and ATP5ME and ATP5PB) or (NSF and ATP5MF and ATP5PB and ATP5PD and ATP5ME and ATP5MG and ATP5MC3 and ATP5PF) or (ATP5MG and NSF and ATP5PD and ATP5PB and ATP5MF and ATP5MC3 and ATP5PF and ATP5ME) or (ATP5MG and NSF and ATP5PD and ATP5MF and ATP5PF and ATP5MC3 and ATP5ME and ATP5PB) or (ATP5MG and NSF and ATP5MC1 and ATP5PF and ATP5MF and ATP5PD and ATP5ME and ATP5PB) or (ATP5MC2 and NSF and ATP5PB and ATP5PD and ATP5ME and ATP5MG and ATP5MF and ATP5PF) or (ATP5MG and ATP5MC2 and NSF and ATP5PD and ATP5MF and ATP5PB and ATP5PF and ATP5ME) or (NSF and ATP5PB and ATP5PD and ATP5ME and ATP5MG and ATP5MC2 and ATP5MF and ATP5PF) or (NSF and ATP5PB and ATP5PD and ATP5ME and ATP5MC3 and ATP5MG and ATP5PF and ATP5MF) or (ATP5MG and NSF and ATP5PD and ATP5MF and ATP5PF and ATP5MC1 and ATP5ME and ATP5PB) or (ATP5MG and NSF and ATP5PD and ATP5MF and ATP5PF and ATP5ME and ATP5MC3 and ATP5PB) or (ATP5MG and NSF and ATP5PD and ATP5MF and ATP5MC2 and ATP5PB and ATP5PF and ATP5ME) or (NSF and ATP5PB and ATP5PD and ATP5ME and ATP5MC3 and ATP5MG and ATP5MF and ATP5PF) or (ATP5MG and NSF and ATP5PD and ATP5PB and ATP5PF and ATP5MF and ATP5ME and ATP5MC3) or (ATP5MG and NSF and ATP5MC1 and ATP5PD and ATP5MF and ATP5PB and ATP5PF and ATP5ME) or (ATP5MG and NSF and ATP5PD and ATP5MF and ATP5PF and ATP5ME and ATP5MC3 and ATP5PB) or (ATP5MG and NSF and ATP5PD and ATP5MF and ATP5PB and ATP5MC2 and ATP5PF and ATP5ME) or (NSF and ATP5PD and ATP5MC1 and ATP5ME and ATP5PB and ATP5MG and ATP5MF and ATP5PF) or (ATP5MG and ATP5MC2 and NSF and ATP5PD and ATP5PB and ATP5MF and ATP5PF and ATP5ME) or (ATP5MC3 and NSF and ATP5PB and ATP5PD and ATP5PF and ATP5ME and ATP5MG and ATP5MF) or (NSF and ATP5MF and ATP5PB and ATP5PD and ATP5ME and ATP5MC3 and ATP5MG and ATP5PF) or (NSF and ATP5PD and ATP5MC1 and ATP5ME and ATP5PB and ATP5MG and ATP5MF and ATP5PF) or (NSF and ATP5MF and ATP5PB and ATP5PD and ATP5MC1 and ATP5ME and ATP5MG and ATP5PF) or (ATP5MG and NSF and ATP5MC1 and ATP5PD and ATP5MF and ATP5PB and ATP5PF and ATP5ME) or (ATP5MG and NSF and ATP5MC1 and ATP5PD and ATP5PB and ATP5PF and ATP5MF and ATP5ME) or (ATP5MC3 and NSF and ATP5MF and ATP5PF and ATP5PB and ATP5PD and ATP5ME and ATP5MG) or (ATP5MG and NSF and ATP5PD and ATP5MF and ATP5PF and ATP5ME and ATP5MC3 and ATP5PB) or (ATP5MG and NSF and ATP5MC1 and ATP5PD and ATP5PB and ATP5MF and ATP5PF and ATP5ME) or (ATP5MG and NSF and ATP5PD and ATP5PB and ATP5MF and ATP5PF and ATP5MC1 and ATP5ME) or (ATP5MC3 and ATP5MG and NSF and ATP5PD and ATP5MF and ATP5PB and ATP5PF and ATP5ME) or (ATP5MG and NSF and ATP5PD and ATP5PB and ATP5MF and ATP5PF and ATP5ME and ATP5MC3) or (NSF and ATP5PB and ATP5PF and ATP5PD and ATP5ME and ATP5MG and ATP5MC2 and ATP5MF) or (ATP5MC3 and NSF and ATP5PB and ATP5PD and ATP5PF and ATP5ME and ATP5MG and ATP5MF) or (ATP5MC2 and NSF and ATP5MF and ATP5PF and ATP5PB and ATP5PD and ATP5ME and ATP5MG) or (ATP5MG and ATP5MC2 and NSF and ATP5PD and ATP5PF and ATP5MF and ATP5ME and ATP5PB) or (NSF and ATP5MF and ATP5PB and ATP5PD and ATP5ME and ATP5MC3 and ATP5MG and ATP5PF) or (ATP5MG and NSF and ATP5PD and ATP5PB and ATP5MF and ATP5PF and ATP5MC1 and ATP5ME) or (ATP5MC2 and NSF and ATP5PB and ATP5PD and ATP5ME and ATP5MG and ATP5PF and ATP5MF) or (ATP5MG and NSF and ATP5PD and ATP5MF and ATP5PB and ATP5PF and ATP5MC1 and ATP5ME) or (ATP5MG and NSF and ATP5MC1 and ATP5PD and ATP5MF and ATP5PB and ATP5PF and ATP5ME) or (ATP5MG and NSF and ATP5PD and ATP5MF and ATP5MC2 and ATP5PF and ATP5ME and ATP5PB) or (ATP5MC3 and NSF and ATP5PB and ATP5PD and ATP5ME and ATP5MG and ATP5PF and ATP5MF) or (ATP5MG and NSF and ATP5PD and ATP5MF and ATP5MC2 and ATP5PF and ATP5ME and ATP5PB) or (NSF and ATP5PB and ATP5PD and ATP5MC1 and ATP5ME and ATP5MG and ATP5MF and ATP5PF) or (ATP5MG and NSF and ATP5PD and ATP5MF and ATP5PB and ATP5PF and ATP5ME and ATP5MC3) or (ATP5MG and NSF and ATP5PD and ATP5MF and ATP5MC2 and ATP5PB and ATP5PF and ATP5ME) or (NSF and ATP5PD and ATP5PF and ATP5ME and ATP5PB and ATP5MG and ATP5MC2 and ATP5MF) or (ATP5MG and ATP5MC2 and NSF and ATP5PD and ATP5PB and ATP5PF and ATP5MF and ATP5ME) or (ATP5MG and NSF and ATP5PD and ATP5PB and ATP5PF and ATP5MF and ATP5ME and ATP5MC3) or (ATP5MG and NSF and ATP5PD and ATP5MF and ATP5MC3 and ATP5PF and ATP5ME and ATP5PB) or (ATP5MG and ATP5MC2 and NSF and ATP5PD and ATP5PF and ATP5PB and ATP5MF and ATP5ME) or (NSF and ATP5PB and ATP5PD and ATP5ME and ATP5MG and ATP5PF and ATP5MC3 and ATP5MF) or (ATP5MG and NSF and ATP5PD and ATP5PF and ATP5MF and ATP5PB and ATP5ME and ATP5MC3) or (NSF and ATP5PD and ATP5ME and ATP5PB and ATP5MG and ATP5MC3 and ATP5MF and ATP5PF) or (NSF and ATP5PD and ATP5MC1 and ATP5ME and ATP5PB and ATP5MG and ATP5PF and ATP5MF) or (ATP5MG and NSF and ATP5PD and ATP5PB and ATP5PF and ATP5MF and ATP5ME and ATP5MC3) or (ATP5MG and NSF and ATP5PD and ATP5PB and ATP5MC2 and ATP5PF and ATP5MF and ATP5ME) or (ATP5MC3 and NSF and ATP5PD and ATP5ME and ATP5PB and ATP5MG and ATP5MF and ATP5PF) or (ATP5MG and NSF and ATP5MC1 and ATP5PB and ATP5PD and ATP5PF and ATP5MF and ATP5ME) or (ATP5MC2 and NSF and ATP5PF and ATP5PB and ATP5PD and ATP5ME and ATP5MG and ATP5MF) or (ATP5MG and NSF and ATP5PD and ATP5PF and ATP5MF and ATP5MC3 and ATP5ME and ATP5PB) or (NSF and ATP5PB and ATP5PD and ATP5MC1 and ATP5ME and ATP5MG and ATP5PF and ATP5MF) or (ATP5MC3 and NSF and ATP5MF and ATP5PB and ATP5PF and ATP5PD and ATP5ME and ATP5MG) or (ATP5MG and NSF and ATP5PD and ATP5PB and ATP5PF and ATP5MF and ATP5MC3 and ATP5ME) or (ATP5MG and NSF and ATP5MC1 and ATP5PD and ATP5MF and ATP5PF and ATP5ME and ATP5PB) or (NSF and ATP5MF and ATP5PB and ATP5PD and ATP5ME and ATP5MG and ATP5MC2 and ATP5PF) or (ATP5MG and NSF and ATP5PD and ATP5PB and ATP5MF and ATP5MC2 and ATP5PF and ATP5ME) or (ATP5MG and NSF and ATP5PD and ATP5MF and ATP5PB and ATP5PF and ATP5MC1 and ATP5ME) or (ATP5MG and ATP5MC2 and NSF and ATP5PD and ATP5MF and ATP5PF and ATP5ME and ATP5PB) or (ATP5MG and NSF and ATP5MC1 and ATP5MF and ATP5PD and ATP5PF and ATP5ME and ATP5PB) or (NSF and ATP5PF and ATP5PD and ATP5ME and ATP5PB and ATP5MG and ATP5MC2 and ATP5MF) or (ATP5MG and NSF and ATP5PD and ATP5MF and ATP5MC2 and ATP5PB and ATP5PF and ATP5ME) or (ATP5MC3 and ATP5MG and NSF and ATP5PD and ATP5PB and ATP5PF and ATP5MF and ATP5ME) or (ATP5MG and NSF and ATP5MC1 and ATP5PB and ATP5PF and ATP5PD and ATP5MF and ATP5ME) or (ATP5MG and NSF and ATP5PD and ATP5MF and ATP5MC1 and ATP5PF and ATP5ME and ATP5PB) or (ATP5MC3 and ATP5MG and NSF and ATP5PD and ATP5MF and ATP5PF and ATP5ME and ATP5PB) or (NSF and ATP5PB and ATP5PD and ATP5ME and ATP5MG and ATP5MC2 and ATP5MF and ATP5PF) or (ATP5MC3 and ATP5MG and NSF and ATP5PD and ATP5PF and ATP5MF and ATP5ME and ATP5PB) or (ATP5MG and NSF and ATP5PD and ATP5MF and ATP5MC3 and ATP5PF and ATP5ME and ATP5PB) or (ATP5MG and NSF and ATP5PD and ATP5PB and ATP5MF and ATP5MC3 and ATP5PF and ATP5ME) or (ATP5MG and NSF and ATP5PD and ATP5PF and ATP5MF and ATP5ME and ATP5MC3 and ATP5PB) or (ATP5MG and NSF and ATP5PD and ATP5MF and ATP5PB and ATP5PF and ATP5ME and ATP5MC3) or (NSF and ATP5PB and ATP5PD and ATP5ME and ATP5MG and ATP5MF and ATP5PF and ATP5MC3) or (NSF and ATP5MF and ATP5PB and ATP5PD and ATP5PF and ATP5ME and ATP5MG and ATP5MC2) or (ATP5MG and NSF and ATP5MC1 and ATP5PD and ATP5MF and ATP5PF and ATP5ME and ATP5PB) or (NSF and ATP5PB and ATP5PD and ATP5PF and ATP5MC1 and ATP5ME and ATP5MG and ATP5MF) or (ATP5MG and NSF and ATP5MC1 and ATP5PD and ATP5PB and ATP5MF and ATP5PF and ATP5ME) or (ATP5MG and NSF and ATP5PD and ATP5MF and ATP5PF and ATP5MC2 and ATP5ME and ATP5PB) or (ATP5MG and NSF and ATP5MC1 and ATP5PD and ATP5PB and ATP5MF and ATP5PF and ATP5ME) or (NSF and ATP5PB and ATP5PD and ATP5PF and ATP5ME and ATP5MC3 and ATP5MG and ATP5MF) or (NSF and ATP5PD and ATP5ME and ATP5MC3 and ATP5PB and ATP5MG and ATP5MF and ATP5PF) or (ATP5MG and NSF and ATP5MC1 and ATP5PD and ATP5MF and ATP5PF and ATP5ME and ATP5PB) or (NSF and ATP5PB and ATP5PF and ATP5PD and ATP5ME and ATP5MG and ATP5MF and ATP5MC3) or (ATP5MG and NSF and ATP5PD and ATP5MC2 and ATP5PB and ATP5MF and ATP5PF and ATP5ME) or (NSF and ATP5PD and ATP5ME and ATP5MC3 and ATP5PB and ATP5MG and ATP5PF and ATP5MF) or (ATP5MG and NSF and ATP5PD and ATP5MF and ATP5PB and ATP5MC3 and ATP5PF and ATP5ME) or (ATP5MC3 and ATP5MG and NSF and ATP5PD and ATP5MF and ATP5PB and ATP5PF and ATP5ME) or (ATP5MG and NSF and ATP5PD and ATP5PB and ATP5MF and ATP5MC3 and ATP5PF and ATP5ME) or (ATP5MC2 and NSF and ATP5MF and ATP5PD and ATP5PF and ATP5ME and ATP5PB and ATP5MG) or (ATP5MG and NSF and ATP5PD and ATP5MF and ATP5PB and ATP5MC3 and ATP5PF and ATP5ME) or (NSF and ATP5PB and ATP5PD and ATP5ME and ATP5MC3 and ATP5MG and ATP5MF and ATP5PF) or (ATP5MC3 and ATP5MG and NSF and ATP5PD and ATP5MF and ATP5PB and ATP5PF and ATP5ME) or (ATP5MG and NSF and ATP5PD and ATP5MF and ATP5PF and ATP5MC1 and ATP5ME and ATP5PB) or (ATP5MG and NSF and ATP5PD and ATP5MF and ATP5PB and ATP5PF and ATP5MC1 and ATP5ME) or (NSF and ATP5PB and ATP5PD and ATP5MC1 and ATP5ME and ATP5MG and ATP5PF and ATP5MF) or (ATP5MG and NSF and ATP5PD and ATP5MF and ATP5PB and ATP5PF and ATP5MC1 and ATP5ME) or (ATP5MG and ATP5MC2 and NSF and ATP5PD and ATP5MF and ATP5PF and ATP5ME and ATP5PB) or (ATP5MG and NSF and ATP5PD and ATP5MF and ATP5MC3 and ATP5PF and ATP5ME and ATP5PB) or (ATP5MG and NSF and ATP5PD and ATP5MF and ATP5PB and ATP5MC2 and ATP5PF and ATP5ME) or (ATP5MG and NSF and ATP5PD and ATP5MF and ATP5MC2 and ATP5PF and ATP5ME and ATP5PB) or (ATP5MG and NSF and ATP5PD and ATP5PB and ATP5PF and ATP5MF and ATP5MC3 and ATP5ME) or (ATP5MG and ATP5MC2 and NSF and ATP5PD and ATP5PB and ATP5PF and ATP5MF and ATP5ME) or (ATP5MC3 and ATP5MG and NSF and ATP5PD and ATP5MF and ATP5PB and ATP5PF and ATP5ME) or (ATP5MC3 and NSF and ATP5PF and ATP5PB and ATP5PD and ATP5ME and ATP5MG and ATP5MF) or (NSF and ATP5PD and ATP5ME and ATP5MC3 and ATP5PB and ATP5MG and ATP5MF and ATP5PF) or (ATP5MC2 and NSF and ATP5PB and ATP5PF and ATP5PD and ATP5ME and ATP5MG and ATP5MF) or (ATP5MG and NSF and ATP5MC1 and ATP5MF and ATP5PD and ATP5PF and ATP5ME and ATP5PB) or (ATP5MC3 and NSF and ATP5MF and ATP5PB and ATP5PD and ATP5ME and ATP5MG and ATP5PF) or (NSF and ATP5MF and ATP5PB and ATP5PD and ATP5ME and ATP5MG and ATP5MC2 and ATP5PF) or (ATP5MG and NSF and ATP5MC1 and ATP5MF and ATP5PB and ATP5PD and ATP5PF and ATP5ME) or (ATP5MG and NSF and ATP5MC1 and ATP5MF and ATP5PB and ATP5PD and ATP5PF and ATP5ME) or (ATP5MG and NSF and ATP5MC1 and ATP5PD and ATP5MF and ATP5PB and ATP5PF and ATP5ME) or (ATP5MC3 and NSF and ATP5MF and ATP5PD and ATP5ME and ATP5PB and ATP5MG and ATP5PF) or (ATP5MC2 and NSF and ATP5PB and ATP5PF and ATP5PD and ATP5ME and ATP5MG and ATP5MF) or (ATP5MC3 and NSF and ATP5PB and ATP5PD and ATP5ME and ATP5MG and ATP5MF and ATP5PF) or (NSF and ATP5PD and ATP5MC1 and ATP5ME and ATP5PB and ATP5MG and ATP5MF and ATP5PF) or (ATP5MG and NSF and ATP5MC1 and ATP5PB and ATP5PD and ATP5MF and ATP5PF and ATP5ME) or (NSF and ATP5PB and ATP5PD and ATP5ME and ATP5MG and ATP5MC2 and ATP5PF and ATP5MF) or (NSF and ATP5PD and ATP5ME and ATP5MC3 and ATP5PB and ATP5MG and ATP5PF and ATP5MF) or (ATP5MC2 and NSF and ATP5PB and ATP5PD and ATP5ME and ATP5MG and ATP5MF and ATP5PF) or (NSF and ATP5MF and ATP5PF and ATP5PB and ATP5PD and ATP5ME and ATP5MG and ATP5MC2) or (NSF and ATP5PB and ATP5PD and ATP5MC1 and ATP5ME and ATP5MG and ATP5MF and ATP5PF) or (NSF and ATP5PB and ATP5PD and ATP5ME and ATP5MG and ATP5MF and ATP5PF and ATP5MC3) or (NSF and ATP5PF and ATP5PD and ATP5MC1 and ATP5ME and ATP5PB and ATP5MG and ATP5MF) or (ATP5MG and NSF and ATP5MC1 and ATP5PD and ATP5PF and ATP5MF and ATP5ME and ATP5PB) or (ATP5MG and NSF and ATP5PD and ATP5MF and ATP5PB and ATP5MC3 and ATP5PF and ATP5ME) or (ATP5MG and NSF and ATP5MC1 and ATP5PD and ATP5PF and ATP5PB and ATP5MF and ATP5ME) or (ATP5MG and NSF and ATP5PD and ATP5MF and ATP5PB and ATP5MC2 and ATP5PF and ATP5ME) or (ATP5MC2 and NSF and ATP5PB and ATP5PD and ATP5PF and ATP5ME and ATP5MG and ATP5MF) or (ATP5MG and NSF and ATP5MC1 and ATP5MF and ATP5PD and ATP5PF and ATP5ME and ATP5PB) or (ATP5MC3 and ATP5MG and NSF and ATP5PD and ATP5PB and ATP5PF and ATP5MF and ATP5ME) or (ATP5MG and NSF and ATP5PD and ATP5PB and ATP5PF and ATP5MF and ATP5MC1 and ATP5ME) or (ATP5MC3 and ATP5MG and NSF and ATP5PD and ATP5PB and ATP5MF and ATP5PF and ATP5ME) or (ATP5MC2 and NSF and ATP5PD and ATP5ME and ATP5PB and ATP5MG and ATP5MF and ATP5PF) or (ATP5MG and NSF and ATP5PD and ATP5PF and ATP5MF and ATP5MC1 and ATP5ME and ATP5PB) or (NSF and ATP5PD and ATP5ME and ATP5PB and ATP5MG and ATP5MF and ATP5PF and ATP5MC3) or (ATP5MG and NSF and ATP5PD and ATP5MF and ATP5PF and ATP5ME and ATP5MC3 and ATP5PB) or (ATP5MG and ATP5MC2 and NSF and ATP5PD and ATP5MF and ATP5PB and ATP5PF and ATP5ME) or (ATP5MC3 and ATP5MG and NSF and ATP5PD and ATP5MF and ATP5PF and ATP5ME and ATP5PB) or (NSF and ATP5PB and ATP5PD and ATP5PF and ATP5MC1 and ATP5ME and ATP5MG and ATP5MF) or (ATP5MG and NSF and ATP5PD and ATP5PB and ATP5MF and ATP5PF and ATP5MC3 and ATP5ME) or (ATP5MG and NSF and ATP5MC1 and ATP5PD and ATP5PB and ATP5MF and ATP5PF and ATP5ME) or (ATP5MG and ATP5MC2 and NSF and ATP5PD and ATP5MF and ATP5PB and ATP5PF and ATP5ME) or (ATP5MG and NSF and ATP5PD and ATP5MF and ATP5PB and ATP5MC2 and ATP5PF and ATP5ME) or (NSF and ATP5MF and ATP5PB and ATP5PF and ATP5PD and ATP5MC1 and ATP5ME and ATP5MG) or (ATP5MG and NSF and ATP5MC1 and ATP5PB and ATP5PD and ATP5PF and ATP5MF and ATP5ME) or (ATP5MG and NSF and ATP5PD and ATP5PB and ATP5MF and ATP5PF and ATP5ME and ATP5MC3) or (ATP5MC3 and ATP5MG and NSF and ATP5PD and ATP5PB and ATP5MF and ATP5PF and ATP5ME) or (ATP5MG and NSF and ATP5PD and ATP5MC2 and ATP5PF and ATP5MF and ATP5ME and ATP5PB) or (ATP5MG and NSF and ATP5MC1 and ATP5MF and ATP5PB and ATP5PD and ATP5PF and ATP5ME) or (ATP5MG and NSF and ATP5MC1 and ATP5MF and ATP5PB and ATP5PD and ATP5PF and ATP5ME) or (ATP5MG and NSF and ATP5PD and ATP5MF and ATP5MC2 and ATP5PF and ATP5ME and ATP5PB) or (ATP5MG and NSF and ATP5PD and ATP5MF and ATP5PB and ATP5PF and ATP5ME and ATP5MC3) or (ATP5MC3 and ATP5MG and NSF and ATP5PD and ATP5MF and ATP5PF and ATP5ME and ATP5PB) or (ATP5MC2 and NSF and ATP5PB and ATP5PD and ATP5ME and ATP5MG and ATP5PF and ATP5MF) or (NSF and ATP5MF and ATP5PB and ATP5PD and ATP5PF and ATP5MC1 and ATP5ME and ATP5MG) or (NSF and ATP5MF and ATP5PD and ATP5PF and ATP5ME and ATP5PB and ATP5MG and ATP5MC3) or (ATP5MG and NSF and ATP5PD and ATP5MF and ATP5PB and ATP5PF and ATP5ME and ATP5MC3) or (ATP5MG and NSF and ATP5PD and ATP5PB and ATP5MF and ATP5MC2 and ATP5PF and ATP5ME) or (ATP5MG and NSF and ATP5PD and ATP5MF and ATP5PF and ATP5MC1 and ATP5ME and ATP5PB) or (ATP5MG and NSF and ATP5PD and ATP5MF and ATP5PB and ATP5MC3 and ATP5PF and ATP5ME) or (ATP5MC3 and ATP5MG and NSF and ATP5PD and ATP5PF and ATP5MF and ATP5ME and ATP5PB) or (ATP5MC3 and ATP5MG and NSF and ATP5PD and ATP5MF and ATP5PB and ATP5PF and ATP5ME) or (ATP5MG and ATP5MC2 and NSF and ATP5PD and ATP5MF and ATP5PF and ATP5ME and ATP5PB) or (ATP5MC3 and NSF and ATP5PB and ATP5PD and ATP5PF and ATP5ME and ATP5MG and ATP5MF) or (ATP5MC3 and NSF and ATP5PB and ATP5PD and ATP5ME and ATP5MG and ATP5MF and ATP5PF) or (NSF and ATP5MF and ATP5PB and ATP5PD and ATP5ME and ATP5MG and ATP5MC2 and ATP5PF) or (NSF and ATP5PB and ATP5PD and ATP5PF and ATP5ME and ATP5MC3 and ATP5MG and ATP5MF) or (ATP5MG and NSF and ATP5PD and ATP5MF and ATP5PB and ATP5PF and ATP5ME and ATP5MC3) or (ATP5MG and ATP5MC2 and NSF and ATP5PD and ATP5MF and ATP5PF and ATP5ME and ATP5PB) or (ATP5MG and NSF and ATP5PD and ATP5PB and ATP5MF and ATP5PF and ATP5ME and ATP5MC3) or (NSF and ATP5MF and ATP5PB and ATP5PD and ATP5PF and ATP5MC1 and ATP5ME and ATP5MG) or (ATP5MC2 and NSF and ATP5PB and ATP5PD and ATP5PF and ATP5ME and ATP5MG and ATP5MF) or (ATP5MG and NSF and ATP5PD and ATP5MC2 and ATP5PF and ATP5MF and ATP5ME and ATP5PB) or (ATP5MG and NSF and ATP5MC1 and ATP5PD and ATP5PB and ATP5MF and ATP5PF and ATP5ME) or (ATP5MG and ATP5MC2 and NSF and ATP5PD and ATP5PB and ATP5MF and ATP5PF and ATP5ME) or (NSF and ATP5MF and ATP5PB and ATP5PD and ATP5ME and ATP5MG and ATP5MC2 and ATP5PF) or (ATP5MC3 and NSF and ATP5PF and ATP5PD and ATP5ME and ATP5PB and ATP5MG and ATP5MF) or (ATP5MG and NSF and ATP5MC1 and ATP5PB and ATP5PD and ATP5PF and ATP5MF and ATP5ME) or (ATP5MG and NSF and ATP5MC1 and ATP5PD and ATP5MF and ATP5PB and ATP5PF and ATP5ME) or (ATP5MG and NSF and ATP5MC1 and ATP5PB and ATP5MF and ATP5PD and ATP5PF and ATP5ME) or (ATP5MG and NSF and ATP5PD and ATP5PB and ATP5PF and ATP5MF and ATP5MC1 and ATP5ME) or (ATP5MG and NSF and ATP5PD and ATP5MF and ATP5PB and ATP5PF and ATP5ME and ATP5MC3) or (ATP5MC2 and NSF and ATP5MF and ATP5PB and ATP5PD and ATP5PF and ATP5ME and ATP5MG) or (NSF and ATP5PF and ATP5PD and ATP5ME and ATP5PB and ATP5MG and ATP5MC2 and ATP5MF) or (ATP5MG and NSF and ATP5MC1 and ATP5MF and ATP5PD and ATP5PF and ATP5ME and ATP5PB) or (ATP5MG and NSF and ATP5PD and ATP5PB and ATP5MC2 and ATP5MF and ATP5PF and ATP5ME) or (ATP5MC3 and ATP5MG and NSF and ATP5PD and ATP5MF and ATP5PB and ATP5PF and ATP5ME) or (NSF and ATP5PD and ATP5ME and ATP5PB and ATP5MG and ATP5MF and ATP5MC3 and ATP5PF) or (ATP5MG and ATP5MC2 and NSF and ATP5PD and ATP5MF and ATP5PF and ATP5ME and ATP5PB) or (ATP5MC2 and NSF and ATP5PB and ATP5PD and ATP5ME and ATP5MG and ATP5MF and ATP5PF) or (NSF and ATP5MF and ATP5PB and ATP5PD and ATP5PF and ATP5ME and ATP5MG and ATP5MC3) or (ATP5MG and NSF and ATP5PD and ATP5PB and ATP5MF and ATP5MC3 and ATP5PF and ATP5ME) or (ATP5MC2 and NSF and ATP5PB and ATP5PD and ATP5ME and ATP5MG and ATP5MF and ATP5PF) or (NSF and ATP5PF and ATP5PD and ATP5ME and ATP5MC3 and ATP5PB and ATP5MG and ATP5MF) or (ATP5MC2 and NSF and ATP5MF and ATP5PF and ATP5PD and ATP5ME and ATP5PB and ATP5MG) or (NSF and ATP5PB and ATP5PD and ATP5ME and ATP5MG and ATP5MC2 and ATP5PF and ATP5MF) or (ATP5MG and NSF and ATP5MC1 and ATP5PD and ATP5PF and ATP5MF and ATP5ME and ATP5PB) or (ATP5MC2 and NSF and ATP5PD and ATP5ME and ATP5PB and ATP5MG and ATP5MF and ATP5PF) or (NSF and ATP5PB and ATP5PD and ATP5PF and ATP5ME and ATP5MG and ATP5MC3 and ATP5MF) or (NSF and ATP5MF and ATP5PB and ATP5PF and ATP5PD and ATP5ME and ATP5MG and ATP5MC2) or (NSF and ATP5MF and ATP5PD and ATP5PF and ATP5ME and ATP5PB and ATP5MG and ATP5MC2) or (NSF and ATP5PD and ATP5PF and ATP5MC1 and ATP5ME and ATP5PB and ATP5MG and ATP5MF) or (ATP5MC3 and ATP5MG and NSF and ATP5PD and ATP5MF and ATP5PB and ATP5PF and ATP5ME) or (ATP5MG and NSF and ATP5MC1 and ATP5PD and ATP5PF and ATP5MF